Pentose phosphate pathway in Ligilactobacillus salivarius
Subsystem of Lactobacillus salivarius strain An84 (Tjmoutinho/Lactobacillus), a genome-scale metabolic model of Ligilactobacillus salivarius. It holds 14 reactions and 15 genes.
The model file names no subsystems; reactions are grouped by the subsystem or pathway that their identifiers have in BiGG, VMH, KEGG or MetaCyc, so a group may be only a fragment of its pathway.

- ATP + D-Ribose <=> ADP + H+ + ribose-5-phosphate in the cytosol. ATP:D-ribose 5-phosphotransferase (EC 2.7.1.15), encoded by 1624__SBML_DOTNSBML_DOT__peg_._1104.
- ribose-5-phosphate <=> D-Ribulose5-phosphate in the cytosol. D-ribose-5-phosphate aldose-ketose-isomerase (EC 5.3.1.6), encoded by 1624__SBML_DOTNSBML_DOT__peg_._104.
- D-Ribulose5-phosphate <=> D-Xylulose5-phosphate in the cytosol. D-Ribulose-5-phosphate 3-epimerase (EC 5.1.3.1), encoded by 1624__SBML_DOTNSBML_DOT__peg_._406 or 1624__SBML_DOTNSBML_DOT__peg_._1984.
- Phosphate + D-Xylulose5-phosphate => H2O + Glyceraldehyde3-phosphate + Acetylphosphate in the cytosol. D-Xylulose 5-phosphate D-glyceraldehyde-3-phosphate-lyase (adding phosphate; acetyl-phosphate-forming) (EC 4.1.2.22, 4.1.2.9), encoded by 1624__SBML_DOTNSBML_DOT__peg_._33.
- 2-Keto-3-deoxy-6-phosphogluconate <=> Pyruvate + Glyceraldehyde3-phosphate in the cytosol. 2-dehydro-3-deoxy-D-gluconate-6-phosphate D-glyceraldehyde-3-phosphate-lyase (EC 4.1.2.-, 4.1.2.14), encoded by 1624__SBML_DOTNSBML_DOT__peg_._2060 and 1624__SBML_DOTNSBML_DOT__peg_._2060.
- Glyceraldehyde3-phosphate + Sedoheptulose7-phosphate <=> D-fructose-6-phosphate + D-Erythrose4-phosphate in the cytosol. sedoheptulose-7-phosphate:D-glyceraldehyde-3-phosphate glyceronetransferase (EC 2.2.1.2), encoded by 1624__SBML_DOTNSBML_DOT__peg_._1883.
- ATP + ribose-5-phosphate <=> AMP + H+ + PRPP in the cytosol. ATP:D-ribose-5-phosphate diphosphotransferase (EC 2.7.6.1), encoded by 1624__SBML_DOTNSBML_DOT__peg_._2019 or 1624__SBML_DOTNSBML_DOT__peg_._704.
- Ribose 1-phosphate <=> ribose-5-phosphate in the cytosol. D-Ribose 1,5-phosphomutase (EC 5.4.2.2, 5.4.2.7), encoded by 1624__SBML_DOTNSBML_DOT__peg_._497.
- ATP + 2-keto-3-deoxygluconate <=> ADP + H+ + 2-Keto-3-deoxy-6-phosphogluconate in the cytosol. ATP:2-dehydro-3-deoxy-D-gluconate 6-phosphotransferase (EC 2.7.1.178, 2.7.1.45), encoded by 1624__SBML_DOTNSBML_DOT__peg_._1996.
- ATP + Glycerate <=> ADP + H+ + 2-Phospho-D-glycerate in the cytosol. ATP:(R)-glycerate 2-phosphotransferase (EC 2.7.1.-, 2.7.1.165, 2.7.1.31), encoded by 1624__SBML_DOTNSBML_DOT__peg_._550.
- ADP + H+ + deoxyribose-5-phosphate <=> ATP + Thyminose in the cytosol. Deoxyribokinase (EC 2.7.1.15), encoded by 1624__SBML_DOTNSBML_DOT__peg_._1104.
- NADP + beta-D-Glucose 6-phosphate <=> NADPH + H+ + 6-phospho-D-glucono-1-5-lactone in the cytosol. beta-D-Glucose-6-phosphate:NADP+ 1-oxoreductase (EC 1.1.1.49), encoded by 1624__SBML_DOTNSBML_DOT__peg_._681.
- H2O + 6-phospho-D-glucono-1-5-lactone => H+ + 6-Phospho-D-gluconate in the cytosol. 6-Phospho-D-glucono-1,5-lactone lactonohydrolase (EC 3.1.1.31), encoded by 1624__SBML_DOTNSBML_DOT__peg_._772.
- NADP + 6-Phospho-D-gluconate => NADPH + CO2 + D-Ribulose5-phosphate in the cytosol. 6-Phospho-D-gluconate:NADP+ 2-oxidoreductase (decarboxylating) (EC 1.1.1.351, 1.1.1.44), encoded by 1624__SBML_DOTNSBML_DOT__peg_._1292.

Genes: 1624__SBML_DOTNSBML_DOT__peg_._2060, 1624__SBML_DOTNSBML_DOT__peg_._104, 1624__SBML_DOTNSBML_DOT__peg_._1104, 1624__SBML_DOTNSBML_DOT__peg_._1996, 1624__SBML_DOTNSBML_DOT__peg_._406, 1624__SBML_DOTNSBML_DOT__peg_._1984, 1624__SBML_DOTNSBML_DOT__peg_._550, 1624__SBML_DOTNSBML_DOT__peg_._772, 1624__SBML_DOTNSBML_DOT__peg_._1883, 1624__SBML_DOTNSBML_DOT__peg_._2019, 1624__SBML_DOTNSBML_DOT__peg_._704, 1624__SBML_DOTNSBML_DOT__peg_._1292, 1624__SBML_DOTNSBML_DOT__peg_._33, 1624__SBML_DOTNSBML_DOT__peg_._681, 1624__SBML_DOTNSBML_DOT__peg_._497